Purine metabolism in an organism or community that the file does not name
Subsystem of SRR9219824.asm1 (Gibbons-Lab/2021_microbiome_course_data), a genome-scale metabolic model of an organism or community that the file does not name. It holds 11 reactions and 8 genes.
The model file names no subsystems; reactions are grouped by the subsystem or pathway that their identifiers have in BiGG, VMH, KEGG or MetaCyc, so a group may be only a fragment of its pathway.

1. DGTP:pyruvate 2-O-phosphotransferase, cytosol, EC 2.7.1.40
   DGDP + H+ + Phosphoenolpyruvate -> DGTP + Pyruvate  (cytosol)
   Genes: k141_20_238

2. ANTDR
   ATP + Reduced FMN -> DATP + FMN C17H19N4O9P + H2O  (cytosol)
   Genes: k141_17_17

3. AP3S
   ADP + ATP + 4 H+ -> P1,P3-Bis(5-adenosyl) triphosphate + Diphosphate  (cytosol)
   Genes: k141_43_110

4. TPHAP
   H2O + P1,P3-Bis(5-adenosyl) triphosphate -> ADP + AMP + 5 H+  (cytosol)

5. Deoxyguanosine kinase, EC 2.7.1.113, 2.7.1.145, 2.7.1.74
   ATP + Deoxyguanosine -> ADP + DGMP + H+  (cytosol)
   Genes: k141_20_82

6. GDPDPKE
   ATP + GTP + 6 H+ -> AMP + PppGpp  (cytosol)
   Genes: k141_26_36 or k141_26_67

7. GDTPR
   H2O + PppGpp -> 8 H+ + Phosphate + Guanosine 3',5'-bis(diphosphate)  (cytosol)
   Genes: k141_20_207 or k141_26_67

8. PPGPPDPE
   H2O + PppGpp -> GTP + 7 H+ + Diphosphate  (cytosol)
   Genes: k141_26_36

9. Ribosylpyrimidine nucleosidase, EC 3.2.2.1, 3.2.2.8
   Guanosine + H2O -> Guanine + D-Ribose  (cytosol)
   Genes: k141_20_59

10. RNTR2_2
   Reduced FMN + GTP -> DGTP + FMN C17H19N4O9P + H2O  (cytosol)
   Genes: k141_17_17

11. DATP:pyruvate O2-phosphotransferase Purine metabolism EC:2.7.1.40
   DADP + H+ + Phosphoenolpyruvate -> DATP + Pyruvate  (cytosol)
   Genes: k141_20_238

Genes: k141_20_238, k141_17_17, k141_43_110, k141_20_82, k141_26_36, k141_26_67, k141_20_207, k141_20_59